Transport, Outer Membrane Porin in Klebsiella pneumoniae strain iKP_SK1193 (part 1 of 2)
Subsystem of iYL1228 strain model iKP_SK1193, a genome-scale metabolic model of Klebsiella pneumoniae strain iKP_SK1193. It holds 240 reactions and 5 genes.

- 2',3'-Cyclic AMP [extracellular space] <-> 2',3'-Cyclic AMP [periplasm]. 23cAMP transport via diffusion (extracellular to periplasm), encoded by KPSK_01608 or KPSK_00861 or KPSK_05451 or KPSK_03119.
- 2',3'-Cyclic CMP [extracellular space] <-> 2',3'-Cyclic CMP [periplasm]. 23cCMP transport via diffusion (extracellular to periplasm), encoded by KPSK_01608 or KPSK_00861 or KPSK_05451 or KPSK_03119.
- 2',3'-Cyclic GMP [extracellular space] <-> 2',3'-Cyclic GMP [periplasm]. 23cGMP transport via diffusion (extracellular to periplasm), encoded by KPSK_01608 or KPSK_00861 or KPSK_05451 or KPSK_03119.
- 2',3'-Cyclic UMP [extracellular space] <-> 2',3'-Cyclic UMP [periplasm]. 23cUMP transport via diffusion (extracellular to periplasm), encoded by KPSK_01608 or KPSK_00861 or KPSK_05451 or KPSK_03119.
- 2,3-diaminopropionate [extracellular space] <-> 2,3-diaminopropionate [periplasm]. 2,3-diaminopropionate transport via diffusion, encoded by KPSK_01608 or KPSK_00861 or KPSK_05451 or KPSK_03119.
- Meso-2,6-Diaminoheptanedioate [extracellular space] <-> Meso-2,6-Diaminoheptanedioate [periplasm]. Meso-2,6-Diaminoheptanedioate transport via diffusion (extracellular to periplasm), encoded by KPSK_01608 or KPSK_00861 or KPSK_05451 or KPSK_03119.
- 3,4-Dihydroxyphenylacetaldehyde [extracellular space] <-> 3,4-Dihydroxyphenylacetaldehyde [periplasm]. Dihydroxyphenylacetaldehyde transport via diffusion (extracellular to periplasm), encoded by KPSK_01608 or KPSK_00861 or KPSK_05451 or KPSK_03119.
- 3 AMP C10H12N5O7P [extracellular space] <-> 3 AMP C10H12N5O7P [periplasm]. 3AMP transport via diffusion (extracellular to periplasm), encoded by KPSK_01608 or KPSK_00861 or KPSK_05451 or KPSK_03119.
- 3 CMP C9H12N3O8P [extracellular space] <-> 3 CMP C9H12N3O8P [periplasm]. 3CMP transport via diffusion (extracellular to periplasm), encoded by KPSK_01608 or KPSK_00861 or KPSK_05451 or KPSK_03119.
- Guanosine 3 phosphate C10H12N5O8P [extracellular space] <-> Guanosine 3 phosphate C10H12N5O8P [periplasm]. 3GMP transport via diffusion (extracellular to periplasm), encoded by KPSK_01608 or KPSK_00861 or KPSK_05451 or KPSK_03119.
- L-alanine-D-glutamate-meso-2,6-diaminoheptanedioate [extracellular space] <-> L-alanine-D-glutamate-meso-2,6-diaminoheptanedioate [periplasm]. LalaDgluMdap (tripeptide) transport via diffusion (extracellular to periplasm), encoded by KPSK_01608 or KPSK_00861 or KPSK_05451 or KPSK_03119.
- 3 UMP C9H11N2O9P [extracellular space] <-> 3 UMP C9H11N2O9P [periplasm]. 3UMP transport via diffusion (extracellular to periplasm), encoded by KPSK_01608 or KPSK_00861 or KPSK_05451 or KPSK_03119.
- 4-Hydroxyphenylacetaldehyde [extracellular space] <-> 4-Hydroxyphenylacetaldehyde [periplasm]. 4-hydroxyphenylacetaldehyde transport via diffusion (extracellular to periplasm), encoded by KPSK_01608 or KPSK_00861 or KPSK_05451 or KPSK_03119.
- L-alanine-D-glutamate-meso-2,6-diaminoheptanedioate-D-alanine [extracellular space] <-> L-alanine-D-glutamate-meso-2,6-diaminoheptanedioate-D-alanine [periplasm]. LalaDgluMdapDala (pentapeptide) transport via diffusion (extracellular to periplasm), encoded by KPSK_01608 or KPSK_00861 or KPSK_05451 or KPSK_03119.
- 5-Dehydro-D-gluconate [extracellular space] <-> 5-Dehydro-D-gluconate [periplasm]. 5-Dehydro-D-gluconate transport via diffusion (extracellular to periplasm), encoded by KPSK_01608 or KPSK_00861 or KPSK_05451 or KPSK_03119.
- 4-Aminobutanoate [periplasm] -> 4-Aminobutanoate [extracellular space]. 4-aminobutyrate transport via diffusion (extracellular to periplasm), encoded by KPSK_01608 or KPSK_00861 or KPSK_05451 or KPSK_03119.
- Acetaldehyde [extracellular space] <-> Acetaldehyde [periplasm]. Acetaldehyde transport via diffusion (extracellular to periplasm), encoded by KPSK_01608 or KPSK_00861 or KPSK_05451 or KPSK_03119.
- N-Acetyl-D-galactosamine 1-phosphate [extracellular space] <-> N-Acetyl-D-galactosamine 1-phosphate [periplasm]. N-acetyl-D-galactosamine 1-phosphate transport via diffusion (extracellular to periplasm), encoded by KPSK_01608 or KPSK_00861 or KPSK_05451 or KPSK_03119.
- N-Acetyl-D-galactosamine [extracellular space] <-> N-Acetyl-D-galactosamine [periplasm]. N-acetyl-D-galactosamine transport via diffusion (extracellular to periplasm), encoded by KPSK_01608 or KPSK_00861 or KPSK_05451 or KPSK_03119.
- N-Acetyl-D-glucosamine 1-phosphate [extracellular space] <-> N-Acetyl-D-glucosamine 1-phosphate [periplasm]. N-acetyl-D-glucosamine 1-phosphate transport via diffusion (extracellular to periplasm), encoded by KPSK_01608 or KPSK_00861 or KPSK_05451 or KPSK_03119.
- N-Acetyl-D-glucosamine [extracellular space] <-> N-Acetyl-D-glucosamine [periplasm]. N-Acetyl-D-glucosamine transport via diffusion (extracellular to periplasm), encoded by KPSK_01608 or KPSK_00861 or KPSK_05451 or KPSK_03119.
- N-Acetyl-D-mannosamine [periplasm] -> N-Acetyl-D-mannosamine [extracellular space]. N-acetyl-D-mannosamine transport via diffusion (extracellular to periplasm), encoded by KPSK_01608 or KPSK_00861 or KPSK_05451 or KPSK_03119.
- N-Acetylmuramate [extracellular space] -> N-Acetylmuramate [periplasm]. N-acetylmuramate transport via diffusion (extracellular to periplasm), encoded by KPSK_01608 or KPSK_00861 or KPSK_05451 or KPSK_03119.
- O-Acetyl-L-serine [extracellular space] <-> O-Acetyl-L-serine [periplasm]. O-Acetyl-L-serine transport via diffusion (extracellular to periplasm), encoded by KPSK_01608 or KPSK_00861 or KPSK_05451 or KPSK_03119.
- Acetate [extracellular space] <-> Acetate [periplasm]. Acetate transport via diffusion (extracellular to periplasm), encoded by KPSK_01608 or KPSK_00861 or KPSK_05451 or KPSK_03119.
- Adenine [extracellular space] <-> Adenine [periplasm]. Adenine transport via diffusion (extracellular to periplasm), encoded by KPSK_01608 or KPSK_00861 or KPSK_05451 or KPSK_03119.
- Agmatine [extracellular space] <-> Agmatine [periplasm]. Agmatine transport via diffusion (extracellular to periplasm), encoded by KPSK_01608 or KPSK_00861 or KPSK_05451 or KPSK_03119.
- 2-Oxoglutarate [periplasm] -> 2-Oxoglutarate [extracellular space]. Alpha-ketoglutarate transport via diffusion (extracellular to periplasm), encoded by KPSK_01608 or KPSK_00861 or KPSK_05451 or KPSK_03119.
- D-Alanyl-D-alanine [extracellular space] <-> D-Alanyl-D-alanine [periplasm]. D-alanyl-D-alanine (DalaDala) transport via diffusion (extracellular to periplasm), encoded by KPSK_01608 or KPSK_00861 or KPSK_05451 or KPSK_03119.
- L-Alanine [extracellular space] <-> L-Alanine [periplasm]. L-alanine transport via diffusion (extracellular to periplasm), encoded by KPSK_01608 or KPSK_00861 or KPSK_05451 or KPSK_03119.
- D-Allose [extracellular space] <-> D-Allose [periplasm]. Allose transport via diffusion (extracellular to periplasm), encoded by KPSK_01608 or KPSK_00861 or KPSK_05451 or KPSK_03119.
- AMP C10H12N5O7P [extracellular space] <-> AMP C10H12N5O7P [periplasm]. AMP transport via diffusion (extracellular to periplasm), encoded by KPSK_01608 or KPSK_00861 or KPSK_05451 or KPSK_03119.
- N-Acetyl-D-glucosamine(anhydrous)N-Acetylmuramic acid [extracellular space] <-> N-Acetyl-D-glucosamine(anhydrous)N-Acetylmuramic acid [periplasm]. GlcNAc-anhMurNAc transport via diffusion (extracellular to periplasm), encoded by KPSK_01608 or KPSK_00861 or KPSK_05451 or KPSK_03119.
- L-Arabinose [extracellular space] <-> L-Arabinose [periplasm]. L-arabinose transport via diffusion (extracellular to periplasm), encoded by KPSK_01608 or KPSK_00861 or KPSK_05451 or KPSK_03119.
- L-Arginine [extracellular space] <-> L-Arginine [periplasm]. L-arginine transport via diffusion (extracellular to periplasm), encoded by KPSK_01608 or KPSK_00861 or KPSK_05451 or KPSK_03119.
- L-Ascorbate [extracellular space] <-> L-Ascorbate [periplasm]. L-ascorbate transport via diffusion (extracellular to periplasm), encoded by KPSK_01608 or KPSK_00861 or KPSK_05451 or KPSK_03119.
- L-Asparagine [extracellular space] <-> L-Asparagine [periplasm]. L-asparagine transport via diffusion (extracellular to periplasm), encoded by KPSK_01608 or KPSK_00861 or KPSK_05451 or KPSK_03119.
- Arsenite [extracellular space] <-> Arsenite [periplasm]. Arsenite transport via diffusion (extracellular to periplasm), encoded by KPSK_01608 or KPSK_00861 or KPSK_05451 or KPSK_03119.
- L-Aspartate [extracellular space] <-> L-Aspartate [periplasm]. L-aspartate transport via diffusion (extracellular to periplasm), encoded by KPSK_01608 or KPSK_00861 or KPSK_05451 or KPSK_03119.
- Beta-Alanine [extracellular space] <-> Beta-Alanine [periplasm]. Beta-alanine transport via diffusion (extracellular to periplasm), encoded by KPSK_01608 or KPSK_00861 or KPSK_05451 or KPSK_03119.
- Butanesulfonate [extracellular space] <-> Butanesulfonate [periplasm]. Butanesulfonate transport via diffusion (extracellular to periplasm), encoded by KPSK_01608 or KPSK_00861 or KPSK_05451 or KPSK_03119.
- Butyrate (n-C4:0) [extracellular space] <-> Butyrate (n-C4:0) [periplasm]. Butyrate transport via diffusion (extracellular to periplasm), encoded by KPSK_01608 or KPSK_00861 or KPSK_05451 or KPSK_03119.
- Calcium [extracellular space] <-> Calcium [periplasm]. Calcium (Ca+2) transport via diffusion (extracellular to periplasm) (EC 3.6.3.8), encoded by KPSK_01608 or KPSK_00861 or KPSK_05451 or KPSK_03119.
- Cadmium [extracellular space] <-> Cadmium [periplasm]. Cadmium (Cd+2) transport via diffusion (extracellular to periplasm), encoded by KPSK_01608 or KPSK_00861 or KPSK_05451 or KPSK_03119.
- Cys Gly C5H10N2O3S [extracellular space] <-> Cys Gly C5H10N2O3S [periplasm]. L-Cysteinylglycine transport via diffusion (extracellular to periplasm), encoded by KPSK_01608 or KPSK_00861 or KPSK_05451 or KPSK_03119.
- Choline C5H14NO [extracellular space] <-> Choline C5H14NO [periplasm]. Choline transport via diffusion (extracellular to periplasm), encoded by KPSK_01608 or KPSK_00861 or KPSK_05451 or KPSK_03119.
- Chloride [extracellular space] <-> Chloride [periplasm]. Chloride (Cl-1) transport via diffusion (extracellular to periplasm), encoded by KPSK_01608 or KPSK_00861 or KPSK_05451 or KPSK_03119.
- CMP C9H12N3O8P [extracellular space] <-> CMP C9H12N3O8P [periplasm]. CMP transport via diffusion (extracellular to periplasm), encoded by KPSK_01608 or KPSK_00861 or KPSK_05451 or KPSK_03119.
- CO2 [extracellular space] <-> CO2 [periplasm]. CO2 transport via diffusion (extracellular to periplasm), encoded by KPSK_01608 or KPSK_00861 or KPSK_05451 or KPSK_03119.
- Co2+ [extracellular space] <-> Co2+ [periplasm]. Cobalt (Co+2) transport via diffusion (extracellular to periplasm), encoded by KPSK_01608 or KPSK_00861 or KPSK_05451 or KPSK_03119.
- L-Carnitine [extracellular space] <-> L-Carnitine [periplasm]. L-carnitine transport via diffusion (extracellular to periplasm), encoded by KPSK_01608 or KPSK_00861 or KPSK_05451 or KPSK_03119.
- Cytosine [extracellular space] <-> Cytosine [periplasm]. Cytosine transport via diffusion (extracellular to periplasm), encoded by KPSK_01608 or KPSK_00861 or KPSK_05451 or KPSK_03119.
- Copper [extracellular space] <-> Copper [periplasm]. Copper (Cu+2) transport via diffusion (extracellular to periplasm), encoded by KPSK_01608 or KPSK_00861 or KPSK_05451 or KPSK_03119.
- Cu+ [extracellular space] <-> Cu+ [periplasm]. Copper (Cu+1) transport via diffusion (extracellular to periplasm), encoded by KPSK_01608 or KPSK_00861 or KPSK_05451 or KPSK_03119.
- Hydrogen cyanide [extracellular space] <-> Hydrogen cyanide [periplasm]. Cyanide transport via diffusion (extracellular to periplasm), encoded by KPSK_01608 or KPSK_00861 or KPSK_05451 or KPSK_03119.
- Cyanate [extracellular space] <-> Cyanate [periplasm]. Cyanate transport via diffusion (extracellular to periplasm), encoded by KPSK_01608 or KPSK_00861 or KPSK_05451 or KPSK_03119.
- D-Cysteine [extracellular space] <-> D-Cysteine [periplasm]. D-cysteine transport via diffusion (extracellular to periplasm), encoded by KPSK_01608 or KPSK_00861 or KPSK_05451 or KPSK_03119.
- L-Cysteine [extracellular space] <-> L-Cysteine [periplasm]. L-cysteine transport via diffusion (extracellular to periplasm), encoded by KPSK_01608 or KPSK_00861 or KPSK_05451 or KPSK_03119.
- Cytidine [extracellular space] <-> Cytidine [periplasm]. Cytidine transport via diffusion (extracellular to periplasm), encoded by KPSK_01608 or KPSK_00861 or KPSK_05451 or KPSK_03119.
- D-Lactate [extracellular space] <-> D-Lactate [periplasm]. D-lactate transport via diffusion (extracellular to periplasm), encoded by KPSK_01608 or KPSK_00861 or KPSK_05451 or KPSK_03119.
- D-Alanine [extracellular space] <-> D-Alanine [periplasm]. D-Alanine transport via diffusion (extracellular to periplasm), encoded by KPSK_01608 or KPSK_00861 or KPSK_05451 or KPSK_03119.
- DAMP C10H12N5O6P [extracellular space] <-> DAMP C10H12N5O6P [periplasm]. DAMP transport via diffusion (extracellular to periplasm), encoded by KPSK_01608 or KPSK_00861 or KPSK_05451 or KPSK_03119.
- 1,5-Diaminopentane [extracellular space] <-> 1,5-Diaminopentane [periplasm]. 1,5-Diaminopentane transport via diffusion (extracellular to periplasm), encoded by KPSK_01608 or KPSK_00861 or KPSK_05451 or KPSK_03119.
- Decanoate (n-C10:0) [periplasm] -> Decanoate (n-C10:0) [extracellular space]. Decanoate transport via diffusion (extracellular to periplasm), encoded by KPSK_01608 or KPSK_00861 or KPSK_05451 or KPSK_03119.
- DCMP C9H12N3O7P [extracellular space] <-> DCMP C9H12N3O7P [periplasm]. DCMP transport via diffusion (extracellular to periplasm), encoded by KPSK_01608 or KPSK_00861 or KPSK_05451 or KPSK_03119.
- 2-Dehydro-3-deoxy-D-gluconate [extracellular space] <-> 2-Dehydro-3-deoxy-D-gluconate [periplasm]. 2-dehydro-3-deoxy-D-gluconate transport via diffusion (extracellular to periplasm), encoded by KPSK_01608 or KPSK_00861 or KPSK_05451 or KPSK_03119.
- DGMP C10H12N5O7P [extracellular space] <-> DGMP C10H12N5O7P [periplasm]. DGMP transport via diffusion (extracellular to periplasm), encoded by KPSK_01608 or KPSK_00861 or KPSK_05451 or KPSK_03119.
- Deoxyguanosine [extracellular space] <-> Deoxyguanosine [periplasm]. Deoxyguanosine transport via diffusion (extracellular to periplasm), encoded by KPSK_01608 or KPSK_00861 or KPSK_05451 or KPSK_03119.
- Dihydroxyacetone [extracellular space] <-> Dihydroxyacetone [periplasm]. Dihydroxyacetone transport via diffusion (extracellular to periplasm), encoded by KPSK_01608 or KPSK_00861 or KPSK_05451 or KPSK_03119.
- DIMP C10H12N4O7P [extracellular space] <-> DIMP C10H12N4O7P [periplasm]. DIMP transport via diffusion (extracellular to periplasm), encoded by KPSK_01608 or KPSK_00861 or KPSK_05451 or KPSK_03119.
- Deoxyinosine [extracellular space] <-> Deoxyinosine [periplasm]. Deoxyinosine transport via diffusion (extracellular to periplasm), encoded by KPSK_01608 or KPSK_00861 or KPSK_05451 or KPSK_03119.
- Dimethyl sulfoxide [extracellular space] <-> Dimethyl sulfoxide [periplasm]. Dimethyl sulfoxide transport via diffusion (extracellular to periplasm), encoded by KPSK_01608 or KPSK_00861 or KPSK_05451 or KPSK_03119.
- Dimethyl sulfide [extracellular space] <-> Dimethyl sulfide [periplasm]. Dimethyl sulfide transport via diffusion (extracellular to periplasm), encoded by KPSK_01608 or KPSK_00861 or KPSK_05451 or KPSK_03119.
- Dopamine [extracellular space] <-> Dopamine [periplasm]. Dopamine transport via diffusion (extracellular to periplasm), encoded by KPSK_01608 or KPSK_00861 or KPSK_05451 or KPSK_03119.
- D-Serine [extracellular space] <-> D-Serine [periplasm]. D-serine transport via diffusion (extracellular to periplasm), encoded by KPSK_01608 or KPSK_00861 or KPSK_05451 or KPSK_03119.
- DTMP C10H13N2O8P [extracellular space] <-> DTMP C10H13N2O8P [periplasm]. DTMP transport via diffusion (extracellular to periplasm), encoded by KPSK_01608 or KPSK_00861 or KPSK_05451 or KPSK_03119.
- DUMP C9H11N2O8P [extracellular space] <-> DUMP C9H11N2O8P [periplasm]. DUMP transport via diffusion (extracellular to periplasm), encoded by KPSK_01608 or KPSK_00861 or KPSK_05451 or KPSK_03119.
- Ethanolamine [extracellular space] <-> Ethanolamine [periplasm]. Ethanolamine transport via diffusion (extracellular), encoded by KPSK_01608 or KPSK_00861 or KPSK_05451 or KPSK_03119.
- Ethanesulfonate [extracellular space] <-> Ethanesulfonate [periplasm]. Ethanesulfonate transport via diffusion (extracellular to periplasm), encoded by KPSK_01608 or KPSK_00861 or KPSK_05451 or KPSK_03119.
- Ethanol [extracellular space] <-> Ethanol [periplasm]. Ethanol transport via diffusion (extracellular to periplasm), encoded by KPSK_01608 or KPSK_00861 or KPSK_05451 or KPSK_03119.
- D-Fructose 6-phosphate [extracellular space] <-> D-Fructose 6-phosphate [periplasm]. Fructose 6-phosphate transport via diffusion (extracellular to periplasm), encoded by KPSK_01608 or KPSK_00861 or KPSK_05451 or KPSK_03119.
- Formaldehyde [extracellular space] <-> Formaldehyde [periplasm]. Formaldehyde transport via diffusion (extracellular to periplasm), encoded by KPSK_01608 or KPSK_00861 or KPSK_05451 or KPSK_03119.
- Fe2+ [extracellular space] <-> Fe2+ [periplasm]. Iron (II) transport via diffusion (extracellular to periplasm), encoded by KPSK_01608 or KPSK_00861 or KPSK_05451 or KPSK_03119.
- Iron (Fe3+) [extracellular space] <-> Iron (Fe3+) [periplasm]. Iron (III) transport via diffusion (extracellular to periplasm), encoded by KPSK_01608 or KPSK_00861 or KPSK_05451 or KPSK_03119.
- Formate [periplasm] -> Formate [extracellular space]. Formate transport via diffusion (extracellular to periplasm), encoded by KPSK_01608 or KPSK_00861 or KPSK_05451 or KPSK_03119.
- Fructoselysine [extracellular space] <-> Fructoselysine [periplasm]. Fructoselysine transporter via diffusion (extracellular), encoded by KPSK_01608 or KPSK_00861 or KPSK_05451 or KPSK_03119.
- D-Fructuronate [extracellular space] <-> D-Fructuronate [periplasm]. D-fructuronate transport via diffusion (extracellular), encoded by KPSK_01608 or KPSK_00861 or KPSK_05451 or KPSK_03119.
- D-Fructose [extracellular space] <-> D-Fructose [periplasm]. D-fructose transport via diffusion (extracellular to periplasm), encoded by KPSK_01608 or KPSK_00861 or KPSK_05451 or KPSK_03119.
- L-Fucose [extracellular space] <-> L-Fucose [periplasm]. L-fucose transport via diffusion (extracellular to periplasm), encoded by KPSK_01608 or KPSK_00861 or KPSK_05451 or KPSK_03119.
- Fumarate [periplasm] -> Fumarate [extracellular space]. Fumarate transport via diffusion (extracellular to periplasm), encoded by KPSK_01608 or KPSK_00861 or KPSK_05451 or KPSK_03119.
- D-Glucose 1-phosphate [extracellular space] <-> D-Glucose 1-phosphate [periplasm]. D-glucose 1-phosphate transport via diffusion, encoded by KPSK_01608 or KPSK_00861 or KPSK_05451 or KPSK_03119.
- Sn-Glycero-3-phosphocholine [extracellular space] <-> Sn-Glycero-3-phosphocholine [periplasm]. Glycero-3-phosphocholine transport via diffusion (extracellular to periplasm), encoded by KPSK_01608 or KPSK_00861 or KPSK_05451 or KPSK_03119.
- Sn-Glycero-3-phosphoethanolamine [extracellular space] <-> Sn-Glycero-3-phosphoethanolamine [periplasm]. Glycero-3-phosphoethanolamine transport via diffusion (extracellular to periplasm), encoded by KPSK_01608 or KPSK_00861 or KPSK_05451 or KPSK_03119.
- Glycerophosphoglycerol [extracellular space] <-> Glycerophosphoglycerol [periplasm]. Glycerophoglycerol transport via diffusion (extracellular to periplasm), encoded by KPSK_01608 or KPSK_00861 or KPSK_05451 or KPSK_03119.
- Sn-Glycero-3-phospho-1-inositol [extracellular space] <-> Sn-Glycero-3-phospho-1-inositol [periplasm]. Glycero-3-phospho-1-inositol transport via diffusion (extracellular to periplasm), encoded by KPSK_01608 or KPSK_00861 or KPSK_05451 or KPSK_03119.
- Glycerophosphoserine [extracellular space] <-> Glycerophosphoserine [periplasm]. Glycerophosphserine transport via diffusion (extracellular to periplasm), encoded by KPSK_01608 or KPSK_00861 or KPSK_05451 or KPSK_03119.
- D-Glucose 6-phosphate [extracellular space] <-> D-Glucose 6-phosphate [periplasm]. Glucose 6-phosphate transport via diffusion (extracellular to periplasm), encoded by KPSK_01608 or KPSK_00861 or KPSK_05451 or KPSK_03119.
- Alpha-D-Galactose 1-phosphate [extracellular space] <-> Alpha-D-Galactose 1-phosphate [periplasm]. D-galactose 1-phosphate transport via diffusion (extracellular to periplasm), encoded by KPSK_01608 or KPSK_00861 or KPSK_05451 or KPSK_03119.
- Beta D-Galactose [extracellular space] <-> Beta D-Galactose [periplasm]. Beta D-galactose transport via diffusion (extracellular to periplasm), encoded by KPSK_01608 or KPSK_00861 or KPSK_05451 or KPSK_03119.
- L-Galactonate [extracellular space] <-> L-Galactonate [periplasm]. L-galactonate transport via diffusion (extracellular to periplasm), encoded by KPSK_01608 or KPSK_00861 or KPSK_05451 or KPSK_03119.
- D-Galactonate [extracellular space] <-> D-Galactonate [periplasm]. D-galactonate transport via diffusion (extracellular to periplasm), encoded by KPSK_01608 or KPSK_00861 or KPSK_05451 or KPSK_03119.
- D-Galactarate [extracellular space] <-> D-Galactarate [periplasm]. D-galactarte transport via diffusion (extracellular to periplasm), encoded by KPSK_01608 or KPSK_00861 or KPSK_05451 or KPSK_03119.
- Galactitol [extracellular space] <-> Galactitol [periplasm]. Galactitol transport via diffusion (extracellular to periplasm), encoded by KPSK_01608 or KPSK_00861 or KPSK_05451 or KPSK_03119.
- D-Galacturonate [extracellular space] <-> D-Galacturonate [periplasm]. D-galacturonate transport via diffusion (extracellular to periplasm), encoded by KPSK_01608 or KPSK_00861 or KPSK_05451 or KPSK_03119.
- D-Galactose [extracellular space] <-> D-Galactose [periplasm]. D-galactose transport via diffusion (extracellular to periplasm), encoded by KPSK_01608 or KPSK_00861 or KPSK_05451 or KPSK_03119.
- D-Glucosamine 6-phosphate [extracellular space] <-> D-Glucosamine 6-phosphate [periplasm]. D-glucosamine 6-phosphate transport via diffusion (extracellular to periplasm), encoded by KPSK_01608 or KPSK_00861 or KPSK_05451 or KPSK_03119.
- D-Glucosamine [extracellular space] <-> D-Glucosamine [periplasm]. D-glucosamine transport via diffusion (extracellular to periplasm), encoded by KPSK_01608 or KPSK_00861 or KPSK_05451 or KPSK_03119.
- GDP C10H12N5O11P2 [extracellular space] <-> GDP C10H12N5O11P2 [periplasm]. GDP transport via diffusion (extracellular to periplasm), encoded by KPSK_01608 or KPSK_00861 or KPSK_05451 or KPSK_03119.
- D-Gluconate [extracellular space] <-> D-Gluconate [periplasm]. D-gluconate transport via diffusion (extracellular to periplasm), encoded by KPSK_01608 or KPSK_00861 or KPSK_05451 or KPSK_03119.
- D-Glucarate [extracellular space] <-> D-Glucarate [periplasm]. D-glucarate transport via diffusion (extracellular to periplasm), encoded by KPSK_01608 or KPSK_00861 or KPSK_05451 or KPSK_03119.
- D-Glucuronate 1-phosphate [extracellular space] <-> D-Glucuronate 1-phosphate [periplasm]. D-glucuronate 1-phosphate transport via diffusion (extracellular to periplasm), encoded by KPSK_01608 or KPSK_00861 or KPSK_05451 or KPSK_03119.
- D-Glucuronate [extracellular space] <-> D-Glucuronate [periplasm]. D-glucuronat transport via diffusion (extracellular to periplasm), encoded by KPSK_01608 or KPSK_00861 or KPSK_05451 or KPSK_03119.
- D-Glucose [extracellular space] <-> D-Glucose [periplasm]. Glucose transport via diffusion (extracellular to periplasm), encoded by KPSK_01608 or KPSK_00861 or KPSK_05451 or KPSK_03119.
- L-Glutamine [extracellular space] <-> L-Glutamine [periplasm]. L-glutamine transport via diffusion (extracellular to periplasm), encoded by KPSK_01608 or KPSK_00861 or KPSK_05451 or KPSK_03119.
- L-Glutamate [extracellular space] <-> L-Glutamate [periplasm]. L-glutamate transport via diffusion (extracellular to periplasm), encoded by KPSK_01608 or KPSK_00861 or KPSK_05451 or KPSK_03119.
- D-Glyceraldehyde [extracellular space] <-> D-Glyceraldehyde [periplasm]. Glyceraldehyde transport via diffusion (extracellular to periplasm), encoded by KPSK_01608 or KPSK_00861 or KPSK_05451 or KPSK_03119.
- Glycine betaine [extracellular space] <-> Glycine betaine [periplasm]. Glycine betaine transport via diffusion (extracellular to periplasm), encoded by KPSK_01608 or KPSK_00861 or KPSK_05451 or KPSK_03119.
- Glycerol 2-phosphate [extracellular space] <-> Glycerol 2-phosphate [periplasm]. Glycerol-2-phosphate transport via diffusion (extracellular to periplasm), encoded by KPSK_01608 or KPSK_00861 or KPSK_05451 or KPSK_03119.